One subsystem of GintestinalisAssemblageADH (maureencarey/paradigm), a genome-scale metabolic model of an organism or community that the file does not name: 8 reactions and 2 genes.
The model file names no subsystems; reactions are grouped by the subsystem or pathway that their identifiers have in BiGG, VMH, KEGG or MetaCyc, so a group may be only a fragment of its pathway.

reaction | equation | compartment | EC | gene rule | PMID
Salmochelin S4 transport via ABC system periplasm | ATP [cytosol] + H2O [cytosol] + Salmochelin-S4 [cytosol] → ADP [cytosol] + H+ [cytosol] + Phosphate [cytosol] + Salmochelin-S4 [periplasm] | several | - | DHA2_28379-t26_1-p1 | -
Phosphatidylserine transport via ABC system (n-C14:0, periplasm) | ATP [cytosol] + H2O [cytosol] + Phosphatidylserine (ditetradecanoyl, n-C14:0) [cytosol] → ADP [cytosol] + H+ [cytosol] + Phosphate [cytosol] + Phosphatidylserine (ditetradecanoyl, n-C14:0) [periplasm] | several | - | DHA2_17132-t26_1-p1 | -
Phosphatidylserine transport via ABC system (n-C18:0, periplasm) | ATP [cytosol] + H2O [cytosol] + Phosphatidylserine (dioctadecanoyl, n-C18:0) [cytosol] → ADP [cytosol] + H+ [cytosol] + Phosphate [cytosol] + Phosphatidylserine (dioctadecanoyl, n-C18:0) [periplasm] | several | - | DHA2_17132-t26_1-p1 | -
Phosphatidylserine transport via ABC system (n-C14:1, periplasm) | ATP [cytosol] + H2O [cytosol] + Phosphatidylserine (ditetradec-7-enoyl, n-C14:1) [cytosol] → ADP [cytosol] + H+ [cytosol] + Phosphate [cytosol] + Phosphatidylserine (ditetradec-7-enoyl, n-C14:1) [periplasm] | several | - | DHA2_17132-t26_1-p1 | -
Phosphatidylserine transport via ABC system (n-C16:1, periplasm) | ATP [cytosol] + H2O [cytosol] + Phosphatidylserine (dihexadec-9-enoyl, n-C16:1) [cytosol] → ADP [cytosol] + H+ [cytosol] + Phosphate [cytosol] + Phosphatidylserine (dihexadec-9-enoyl, n-C16:1) [periplasm] | several | - | DHA2_17132-t26_1-p1 | -
Phosphatidylserine transport via ABC system (n-C12:0, periplasm) | ATP [cytosol] + H2O [cytosol] + Phosphatidylserine (didodecanoyl, n-C12:0) [cytosol] → ADP [cytosol] + H+ [cytosol] + Phosphate [cytosol] + Phosphatidylserine (didodecanoyl, n-C12:0) [periplasm] | several | - | DHA2_17132-t26_1-p1 | -
Phosphatidylserine transport via ABC system (n-C16:0, periplasm) | ATP [cytosol] + H2O [cytosol] + Phosphatidylserine (dihexadecanoyl, n-C16:0) [cytosol] → ADP [cytosol] + H+ [cytosol] + Phosphate [cytosol] + Phosphatidylserine (dihexadecanoyl, n-C16:0) [periplasm] | several | - | DHA2_17132-t26_1-p1 | -
Phosphatidylserine transport via ABC system (n-C18:1, periplasm) | ATP [cytosol] + H2O [cytosol] + Phosphatidylserine (dioctadec-11-enoyl, n-C18:1) [cytosol] → ADP [cytosol] + H+ [cytosol] + Phosphate [cytosol] + Phosphatidylserine (dioctadec-11-enoyl, n-C18:1) [periplasm] | several | - | DHA2_17132-t26_1-p1 | -

Subsystem: Transport, Inner Membrane